One subsystem of AGORA2 Bacillus thuringiensis serovar monterrey BGSC 4AJ1, a genome-scale metabolic model of Bacillus thuringiensis serovar monterrey BGSC 4AJ1, version 2.01: 11 reactions and 16 genes.

reaction | equation | compartment | EC | gene rule | PMID
acyl-carrier protein synthase | apoprotein + CoA => acyl carrier protein + H+ + adenosine 3,5-bismonophosphate(4-) | cytosol | 2.7.8.7 | BTHUR0007_RS01315 | -
3-methyl-2-oxobutanoate hydroxymethyltransferase | 3-methyl-2-oxobutanoate + H2O + 5,10-Methylenetetrahydrofolate => 2-Dehydropantoate + 5,6,7,8-Tetrahydrofolate | cytosol | 2.1.2.11 | 527022.3.4025.peg | -
2-dehydropantoate 2-reductase | 2-Dehydropantoate + H+ + NADPH => NADP+ + (R)-Pantoate | cytosol | 1.1.1.169 | 527022.3.4321.peg or 527022.3.6655.peg | -
pantothenate synthase | beta-alanine + ATP + (R)-Pantoate => AMP + H+ + (R)-Pantothenate + Diphosphate | cytosol | 6.3.2.1 | 527022.3.4026.peg | -
Pantothenate Kinase | ATP + (R)-Pantothenate => D-4-Phosphopantothenate + ADP + H+ | cytosol | 2.7.1.33 | 527022.3.3923_9.peg or 527022.3.5498_8.peg | -
Phosphopantothenate-Cysteine Ligase | D-4-Phosphopantothenate + ATP + L-cysteine => N-((R)-4-Phosphopantothenoyl)-L-cysteine + AMP + H+ + Diphosphate | cytosol | 6.3.2.-, 6.3.2.5 | BTHUR0007_RS13790 or BTHUR0007_RS30450 or BTHUR0007_RS18935 | -
Phosphopantothenoylcysteine Decarboxylase | N-((R)-4-Phosphopantothenoyl)-L-cysteine + H+ => CO2 + Pantetheine 4-phosphate | cytosol | 4.1.1.36 | 527022.3.2803.peg or 527022.3.6603.peg | -
Phosphopantetheine Adenylyltransferase (Ec 2.7.7.3) | ATP + H+ + Pantetheine 4-phosphate => Dephospho-CoA + Diphosphate | cytosol | - | 527022.3.4_16.peg or 527022.3.6664_15.peg | -
Dephospho Coenzyme A Kinase | ATP + Dephospho-CoA => ADP + CoA + H+ | cytosol | 2.7.1.24 | 527022.3.814_12.peg | -
ATP:Pantothenate 4-Phosphotransferase | ATP + pantetheine <=> ADP + H+ + Pantetheine 4-phosphate | cytosol | 2.7.1.33 | 527022.3.3923_9.peg or 527022.3.5498_8.peg | -
(R)-4-Phosphopantothenate:L-Cysteine Ligase Ec:6.3.2.5 | D-4-Phosphopantothenate + CTP + L-cysteine => N-((R)-4-Phosphopantothenoyl)-L-cysteine + CMP + H+ + Diphosphate | cytosol | 6.3.2.5 | 527022.3.2803.peg or 527022.3.5522.peg or 527022.3.6603.peg | -

Subsystem: CoA synthesis